Cardiolipin Biosynthesis CL(11:0/11:0/11:0/23:0) (PW184123)

Organism: Homo sapiens
Category: Metabolic

Description
Cardiolipin (CL) is an important component of the inner mitochondrial membrane where it constitutes about 20% of the total lipid composition. It is essential for the optimal function of numerous enzymes that are involved in mitochondrial energy metabolism (Wikipedia). Cardiolipin biosynthesis occurs mainly in the mitochondria, but there also exists an alternative synthesis route for CDP-diacylglycerol that takes place in the endoplasmic reticulum. This second route may supplement this pathway. All membrane-localized enzymes are coloured dark green in the image. First, dihydroxyacetone phosphate (or glycerone phosphate) from glycolysis is used by the cytosolic enzyme glycerol-3-phosphate dehydrogenase [NAD(+)] to synthesize sn-glycerol 3-phosphate. Second, the mitochondrial outer membrane enzyme glycerol-3-phosphate acyltransferase esterifies an acyl-group to the sn-1 position of sn-glycerol 3-phosphate to form 1-acyl-sn-glycerol 3-phosphate (lysophosphatidic acid or LPA). Third, the enzyme 1-acyl-sn-glycerol-3-phosphate acyltransferase converts LPA into phosphatidic acid (PA or 1,2-diacyl-sn-glycerol 3-phosphate) by esterifying an acyl-group to the sn-2 position of the glycerol backbone. PA is then transferred to the inner mitochondrial membrane to continue cardiolipin synthesis. Fourth, magnesium-dependent phosphatidate cytidylyltransferase catalyzes the conversion of PA into CDP-diacylglycerol. Fifth, CDP-diacylglycerol--glycerol-3-phosphate 3-phosphatidyltransferase synthesizes phosphatidylglycerophosphate (PGP). Sixth, phosphatidylglycerophosphatase and protein-tyrosine phosphatase dephosphorylates PGP to form phosphatidylglycerol (PG). Last, cardiolipin synthase catalyzes the synthesis of cardiolipin by transferring a phosphatidyl group from a second CDP-diacylglycerol to PG. It requires a divalent metal cation cofactor.

Reactions among these elements
1. Dihydroxyacetone phosphate + NADH => Glycerol 3-phosphate + NAD; catalyst: Glycerol-3-phosphate dehydrogenase [NAD(+)], cytoplasmic (GPD1)

Proteins
Glycerol-3-phosphate dehydrogenase [NAD(+)], cytoplasmic (GPD1, P21695); 1-Acyl-sn-glycerol-3-phosphate acyltransferase epsilon (AGPAT5, Q9NUQ2); Phosphatidate cytidylyltransferase 2 (CDS2, O95674); CDP-diacylglycerol--glycerol-3-phosphate 3-phosphatidyltransferase, mitochondrial (PGS1, Q32NB8); Phosphatidylglycerophosphatase and protein-tyrosine phosphatase 1 (PTPMT1, Q8WUK0); Cardiolipin synthase (CRLS1, Q9UJA2); Glycerol-3-phosphate acyltransferase

Genes in the diagram
GPAM

Metabolites
Coenzyme A; Cytidine monophosphate; Cytidine triphosphate; Dihydroxyacetone phosphate; Glycerol 3-phosphate; Hydrogen Ion; NAD; NADH; PG(16:0/16:0); Phosphate; Pyrophosphate; Undecanoyl-CoA; Water

References
PMID 16678169, PMID 21173190, PMID 22409430, PMID 18238778, PMID 16460752